One subsystem of L_rhamnosus_GG (BioSystemsUM/lab_models), a genome-scale metabolic model of an organism or community that the file does not name: 5 reactions and 7 genes.
The model file names no subsystems; reactions are grouped by the subsystem or pathway that their identifiers have in BiGG, VMH, KEGG or MetaCyc, so a group may be only a fragment of its pathway.

1. Phosphoribosylpyrophosphate synthetase, EC 2.7.6.1
   ATP + Alpha-D-Ribose 5-phosphate -> AMP + H+ + 5-Phospho-alpha-D-ribose 1-diphosphate  (cytoplasm)
   Genes: LG02561

2. ATP phosphoribosyltransferase, EC 2.4.2.17
   Diphosphate + 1-(5-Phosphoribosyl)-ATP <-> ATP + 5-Phospho-alpha-D-ribose 1-diphosphate  (cytoplasm)
   Genes: LG01000

3. Phosphoribosyl-ATP pyrophosphatase, EC 3.6.1.31
   H2O + 1-(5-Phosphoribosyl)-ATP -> H+ + Diphosphate + 1-(5-Phosphoribosyl)-AMP  (cytoplasm)
   Genes: LG00083 or LG02073 or LG01437

4. Histidinol-phosphatase, cytosol, EC 3.1.3.15
   H2O + L-Histidinol phosphate -> L-Histidinol + Phosphate  (cytoplasm)
   Genes: LG01223

5. 1-(5-phosphoribosyl)-5-[(5-phosphoribosylamino)methylideneamino)imidazole-4-carboxamide isomerase, EC 5.3.1.16
   1-(5-Phosphoribosyl)-5-(5-phosphoribosylamino)methylideneaminoimidazole-4-carboxamide <-> 5-(5-phospho-1-deoxyribulos-1-ylamino)methylideneamino-1-(5-phosphoribosyl)imidazole-4-carboxamide  (cytoplasm)
   Genes: LG01439

Subsystem: Histidine metabolism